Biosynthesis of unsaturated fatty acids - Brachybacterium sp. GU-2
KEGG pathway brac01040
Organism: Brachybacterium sp. GU-2 (Prokaryotes > Bacteria > Actinomycetota > Brachybacterium)
Genes are placed on KEGG's reference pathway by orthology. The organism may not use every step.
Class: Metabolism > Lipid metabolism

Reactions:
  (6Z,9Z,12Z,15Z,18Z,21Z)-Tetracosahexaenoyl-CoA => (2E,6Z,9Z,12Z,15Z,18Z,21Z)-Tetracosaheptaenoyl-CoA. (6Z,9Z,12Z,15Z,18Z,21Z)-Tetracosahexaenoyl-CoA + Oxygen <=> (2E,6Z,9Z,12Z,15Z,18Z,21Z)-Tetracosaheptaenoyl-CoA + Hydrogen peroxide (R07934, EC 1.3.3.6). Catalysed by acyl-CoA oxidase: RBL05_10465.
  (6Z,9Z,12Z,15Z,18Z)-Tetracosapentaenoyl-CoA => (2E,6Z,9Z,12Z,15Z,18Z)-Tetracosahexaenoyl-CoA. (6Z,9Z,12Z,15Z,18Z)-Tetracosapentaenoyl-CoA + Oxygen <=> (2E,6Z,9Z,12Z,15Z,18Z)-Tetracosahexaenoyl-CoA + Hydrogen peroxide (R07950, EC 1.3.3.6). Catalysed by acyl-CoA oxidase: RBL05_10465.
  Palmitoyl-CoA => Hexadecanoic acid. Palmitoyl-CoA + H2O <=> CoA + Hexadecanoic acid (R01274, EC 3.1.2.20). Catalysed by acyl-CoA thioesterase II: RBL05_03335.
